Halo_GEM_v2 (Halo-GEM): Phenylpropanoid biosynthesis
Organism: an organism that the file does not name
6 reactions and 2 genes.

reaction | equation | compartment | EC | gene rule | PMID
R02596: Donor:hydrogen-peroxide oxidoreductase | coniferyl alcohol ⇌ Guaiacyl lignin | cytosol | 1.11.1.7, 1.11.1.21 | TD01GL003441 | -
R03367: rxn02415 | trans-caffeate → 3,4-Dihydroxystyrene + CO2 | cytosol | 4.1.1.102 | TD01GL001554 | -
R03919: Donor:hydrogen-peroxide oxidoreductase | sinapyl alcohol ⇌ Syringyl lignin | cytosol | 1.11.1.7, 1.11.1.21 | TD01GL003441 | -
R04007: Donor:hydrogen-peroxide oxidoreductase | 4-coumaryl alcohol ⇌ p-Hydroxyphenyl lignin | cytosol | 1.11.1.7, 1.11.1.21 | TD01GL003441 | -
R07443: donor:hydrogen-peroxide oxidoreductase | 5-hydroxy-coniferyl-alcohol → 5-Hydroxy-guaiacyl lignin | cytosol | 1.11.1.7, 1.11.1.21 | TD01GL003441 | -
R11550 | 6-Hydroxyferuloyl-CoA ⇌ CoA + scopoletin | cytosol | - | - | -

Genes: TD01GL003441, TD01GL001554